2585117.3 (emmamglass/ProbioticsAndWomensHealth): Fructose and mannose metabolism
Organism: Alistipes onderdonkii subsp. vulgaris
13 reactions and 19 genes.
The model file names no subsystems; reactions are grouped by the subsystem or pathway that their identifiers have in BiGG, VMH, KEGG or MetaCyc, so a group may be only a fragment of its pathway.
Gene identifiers with a prefix, such as aok:A3BBH6_03560, appear to be sequence matches in KEGG and can belong to other species.

- GTP + D-Mannose1-phosphate => PPi + GDP-mannose in the cytosol. Mannose-1-Phosphate Guanylyltransferase (EC 2.7.7.13), encoded by aok:A3BBH6_03560 or ful:C4N20_04100.
- Levan + H2O <=> D-Fructose in the cytosol. beta-D-Fructan fructohydrolase (EC 3.2.1.80), encoded by marf:CJ739_2575.
- ATP + D-Fructose <=> ADP + H+ + 6-O-phosphonato-beta-D-fructofuranose in the cytosol. ATP:D-fructose 6-phosphotransferase (EC 2.7.1.1, 2.7.1.4), encoded by bme:BMEI1779 or aok:A3BBH6_15910.
- D-mannose-6-phosphate <=> 6-O-phosphonato-beta-D-fructofuranose in the cytosol. D-mannose-6-phosphate aldose-ketose-isomerase (EC 5.3.1.8), encoded by aok:A3BBH6_02100 or obt:OPIT5_14900.
- PPi + 6-O-phosphonato-beta-D-fructofuranose <=> Phosphate + H+ + 1,6-di-O-phosphonato-beta-D-fructofuranose in the cytosol. Diphosphate:Beta-D-Fructose-6-Phosphate 1-Phosphotransferase (EC 2.7.1.90), encoded by aok:A3BBH6_25020.
- D-mannitol-1-phosphate + NAD <=> NADH + H+ + 6-O-phosphonato-beta-D-fructofuranose in the cytosol. D-Mannitol-1-Phosphate:Nad+ 5-Oxidoreductase (EC 1.1.1.140), encoded by aok:A3BBH6_27520.
- D-Allose 6-phosphate <=> Allulose 6-phosphate in the cytosol. D-Allose-6-Phosphate Aldose-Ketose-Isomerase (EC 5.3.1.-), encoded by aok:A3BBH6_02600 or pcay:FRD00_24375.
- D-Mannitol + Protein N-pros-phosphohistidine <=> Protein histidine + 1-O-phosphonato-D-mannitol in the cytosol. Protein-N(pai)-phosphohistidine:sugar N(pai)-phosphotransferase (EC 2.7.1.69), encoded by aok:A3BBH6_27310 or dat:HRM2_08670.
- alpha-L-Rhamnose <=> L-Rhamnulose in the cytosol. L-Rhamnose ketol-isomerase (EC 5.3.1.14), encoded by aok:A3BBH6_11570.
- L-Rhamnulose + ATP <=> L-Rhamnulose 1-phosphate + ADP + H+ in the cytosol. ATP:L-rhamnulose 1-phosphotransferase (EC 2.7.1.5), encoded by aok:A3BBH6_11580.
- L-Rhamnulose 1-phosphate <=> L-Lactaldehyde + Glycerone-phosphate in the cytosol. L-Rhamnulose-1-phosphate lactaldehyde-lyase (EC 4.1.2.19), encoded by aok:A3BBH6_11540.
- D-fructose-1-phosphate <=> D-Glyceraldehyde + Glycerone-phosphate in the cytosol. D-Fructose 1-phosphate D-glyceraldehyde-3-phosphate-lyase (EC 4.1.2.13), encoded by aok:A3BBH6_28540 or aok:A3BBH6_16190.
- D-Mannose1-phosphate <=> D-mannose-6-phosphate in the cytosol. D-Mannose 6-phosphate 1,6-phosphomutase (EC 5.4.2.8), encoded by aok:A3BBH6_27590.